One subsystem of blankName (saracardoso/Metabolic_Models), a genome-scale metabolic model of Homo sapiens: 169 reactions and 205 genes (part 2 of 2).

- 5-oxo-12(R)-hydroxy-eicosa-(8E,10E,14Z)-trienoyl-CoA + AMP + PPi => 6,7-dihydro-5-oxo-LTB4 + ATP + CoA in the mitochondria. MAR01158 (EC 6.2.1.3), encoded by ACSL4 or ACSBG1 or ACSL3 or ACSBG2 or SLC27A2 or ACSL1 or ACSL6 or ACSL5 or MEIKIN. PMID 9784915. MetaNetX MNXR103874. Closed in the default model.
- 5-oxo-12(R)-hydroxy-eicosa-(8E,10E,14Z)-trienoyl-CoA + AMP + PPi => 6,7-dihydro-5-oxo-LTB4 + ATP + CoA in the peroxisome. MAR01160 (EC 6.2.1.3), encoded by ACSL4 or ACSBG1 or ACSL3 or ACSBG2 or SLC27A2 or ACSL1 or ACSL6 or ACSL5 or MEIKIN. PMID 9784915. MetaNetX MNXR103874. Closed in the default model.
- 5-oxo-12(R)-hydroxy-eicosa-(8E,10E,14Z)-trienoyl-CoA + O2 => 5-oxo-12(R)-hydroxy-eicosa-(2E,8E,10E,14Z)-tetraenoyl-CoA + H2O2 in the mitochondria. MAR01161 (EC 1.3.3.6), encoded by ACOX3 or ACOX1. PMID 7649996. MetaNetX MNXR103872.
- 5-oxo-12(R)-hydroxy-eicosa-(2E,8E,10E,14Z)-tetraenoyl-CoA + H2O => 3(S),12(R)-dihydroxy-5-oxo-eicosa-(8E,10E,14Z)-trienoyl-CoA in the mitochondria. MAR01163 (EC 4.2.1.17), encoded by HADHA and EHHADH and ECHS1. PMID 7649996. MetaNetX MNXR103876.
- 3(S),12(R)-dihydroxy-5-oxo-eicosa-(8E,10E,14Z)-trienoyl-CoA + NAD+ => 3,5-dioxo-12(R)-hydroxy-eicosa-(8E,10E,14Z)-trienoyl-CoA + H+ + NADH in the mitochondria. MAR01165 (EC 1.1.1.35, 1.1.1.211), encoded by HSD17B10 and HADHA and HADH. PMID 7649996. MetaNetX MNXR103877.
- 3,5-dioxo-12(R)-hydroxy-eicosa-(8E,10E,14Z)-trienoyl-CoA + CoA => 3-oxo-10(R)-hydroxy-octadeca-(6E,8E,12Z)-trienoyl-CoA + acetyl-CoA in the mitochondria. MAR01167 (EC 2.3.1.16, 1.1.1.211), encoded by HADHA and HADHB and ACAA2. PMID 7649996. MetaNetX MNXR103875.
- 3-oxo-10(R)-hydroxy-octadeca-(6E,8E,12Z)-trienoyl-CoA + H2O => 3-oxo-10(R)-hydroxy-octadeca-(6E,8E,12Z)-trienoate + CoA + H+ in the mitochondria. MAR01170 (EC 3.1.2.2), encoded by ACOT7 or ACOT2 or BAAT or ACOT4 or ACOT1 or ACOT6. PMID 11673457. MetaNetX MNXR103878.
- 5-oxo-12(R)-hydroxy-eicosa-(8E,10E,14Z)-trienoyl-CoA + O2 => 5-oxo-12(R)-hydroxy-eicosa-(2E,8E,10E,14Z)-tetraenoyl-CoA + H2O2 in the peroxisome. MAR01162 (EC 1.3.3.6), encoded by ACOX3 or ACOX1. PMID 7649996. MetaNetX MNXR103872.
- 5-oxo-12(R)-hydroxy-eicosa-(2E,8E,10E,14Z)-tetraenoyl-CoA + H2O => 3(S),12(R)-dihydroxy-5-oxo-eicosa-(8E,10E,14Z)-trienoyl-CoA in the peroxisome. MAR01164 (EC 4.2.1.17), encoded by HADHA and EHHADH and ECI1 and ECI2. PMID 7649996. MetaNetX MNXR103876.
- 3(S),12(R)-dihydroxy-5-oxo-eicosa-(8E,10E,14Z)-trienoyl-CoA + NAD+ => 3,5-dioxo-12(R)-hydroxy-eicosa-(8E,10E,14Z)-trienoyl-CoA + H+ + NADH in the peroxisome. MAR01166 (EC 1.1.1.35, 1.1.1.211), encoded by ACAA1 and EHHADH and HSD17B4. PMID 7649996. MetaNetX MNXR103877.
- 3,5-dioxo-12(R)-hydroxy-eicosa-(8E,10E,14Z)-trienoyl-CoA + CoA => 3-oxo-10(R)-hydroxy-octadeca-(6E,8E,12Z)-trienoyl-CoA + acetyl-CoA in the peroxisome. MAR01168 (EC 2.3.1.16), encoded by ACAA1 and MYO5B. PMID 7649996. MetaNetX MNXR103875.
- 3-oxo-10(R)-hydroxy-octadeca-(6E,8E,12Z)-trienoyl-CoA + H2O => 3-oxo-10(R)-hydroxy-octadeca-(6E,8E,12Z)-trienoate + CoA + H+ in the peroxisome. MAR01171 (EC 3.1.2.2), encoded by ACOT7 or ACOT2 or BAAT or ACOT4 or ACOT1 or ACOT6. PMID 11673457. MetaNetX MNXR103878.
- 5-oxo-(6E)-12-epi-LTB4 <=> 5-oxo-12-HETE in the cytosol. MAR01186, no gene assigned. PMID 1326548, 7929234.
- 5-oxo-(6E)-12-epi-LTB4 + H+ + NADPH <=> 6-trans-12-epi-LTB4 + NADP+ in the cytosol. MAR01190 (EC 1.1.1.184), encoded by DHRS4 or CBR1 or CBR3. PMID 9694844.
- 5-oxo-(6E)-12-epi-LTB4 + H+ + NADPH <=> 6-trans-12-epi-LTB4 + NADP+ in the mitochondria. MAR01191 (EC 1.1.1.184), encoded by DHRS4 or CBR1 or CBR3. PMID 9694844.
- 5-oxo-(6E)-12-epi-LTB4 + H+ + NADPH <=> 6-trans-12-epi-LTB4 + NADP+ in the peroxisome. MAR01192 (EC 1.1.1.184), encoded by DHRS4 or CBR1 or CBR3. PMID 9694844.
- 5-oxo-(6E)-12-epi-LTB4 + H+ + NADPH <=> 6,7-dihydro-5-oxo-12-epi-LTB4 + NADP+ in the cytosol. MAR01193 (EC 1.14.14.1), encoded by CYP3A43 or CYP2D6 or CYP3A5 or CYP2C18 or CYP2E1 or CYP2J2 or CYP19A1 or CYP1B1 or CYP2C9 or CYP2C8 or CYP1A1 or CYP1A2 or CYP4B1 or CYP2U1 or CYP3A4 or CYP3A7 or CYP2C19 or CYP2S1 or CYP4F11 or CYP4Z1 or CYP4F12 or CYP4X1 or CYP4F8 or CYP2B6 or CYP2F1 or CYP2A13 or CYP2A7 or CYP2A6 or CYP3A7-CYP3A51P. PMID 9694844.
- 6,7-dihydro-12-epi-LTB4 + NADP+ <=> 6,7-dihydro-5-oxo-12-epi-LTB4 + H+ + NADPH in the cytosol. MAR01197, no gene assigned.
- 5-oxo-12(S)-hydroxy-eicosa-(8E,10E,14Z)-trienoyl-CoA + AMP + PPi <=> 6,7-dihydro-5-oxo-12-epi-LTB4 + ATP + CoA in the cytosol. MAR01200 (EC 6.2.1.3), encoded by ACSL4 or ACSBG1 or ACSL3 or ACSBG2 or SLC27A2 or ACSL1 or ACSL6 or ACSL5 or MEIKIN. PMID 9784915. MetaNetX MNXR103884.
- 5-oxo-(6E)-12-epi-LTB4 + H+ + NADPH <=> 6,7-dihydro-5-oxo-12-epi-LTB4 + NADP+ in the mitochondria. MAR01194 (EC 1.14.14.1), encoded by CYP3A43 or CYP2D6 or CYP3A5 or CYP2C18 or CYP2E1 or CYP2J2 or CYP19A1 or CYP1B1 or CYP2C9 or CYP2C8 or CYP1A1 or CYP1A2 or CYP4B1 or CYP2U1 or CYP3A4 or CYP3A7 or CYP2C19 or CYP2S1 or CYP4F11 or CYP4Z1 or CYP4F12 or CYP4X1 or CYP4F8 or CYP2B6 or CYP2F1 or CYP2A13 or CYP2A7 or CYP2A6 or CYP3A7-CYP3A51P. PMID 9694844.
- 6,7-dihydro-12-epi-LTB4 + NADP+ <=> 6,7-dihydro-5-oxo-12-epi-LTB4 + H+ + NADPH in the mitochondria. MAR01198, no gene assigned.
- 5-oxo-12(S)-hydroxy-eicosa-(8E,10E,14Z)-trienoyl-CoA + AMP + PPi <=> 6,7-dihydro-5-oxo-12-epi-LTB4 + ATP + CoA in the mitochondria. MAR01201 (EC 6.2.1.3), encoded by ACSL4 or ACSBG1 or ACSL3 or ACSBG2 or SLC27A2 or ACSL1 or ACSL6 or ACSL5 or MEIKIN. PMID 9784915. MetaNetX MNXR103884.
- 5-oxo-(6E)-12-epi-LTB4 + H+ + NADPH <=> 6,7-dihydro-5-oxo-12-epi-LTB4 + NADP+ in the endoplasmic reticulum. MAR01195 (EC 1.14.14.1), encoded by CYP3A43 or CYP2D6 or CYP3A5 or CYP2C18 or CYP2E1 or CYP2J2 or CYP19A1 or CYP1B1 or CYP2C9 or CYP2C8 or CYP1A1 or CYP1A2 or CYP4B1 or CYP2U1 or CYP3A4 or CYP3A7 or CYP2C19 or CYP2S1 or CYP4F11 or CYP4Z1 or CYP4F12 or CYP4X1 or CYP4F8 or CYP2B6 or CYP2F1 or CYP2A13 or CYP2A7 or CYP2A6 or CYP3A7-CYP3A51P. PMID 9694844.
- 5-oxo-12(S)-hydroxy-eicosa-(8E,10E,14Z)-trienoyl-CoA + AMP + PPi <=> 6,7-dihydro-5-oxo-12-epi-LTB4 + ATP + CoA in the endoplasmic reticulum. MAR01202 (EC 6.2.1.3), encoded by ACSL4 or ACSBG1 or ACSL3 or ACSBG2 or SLC27A2 or ACSL1 or ACSL6 or ACSL5 or MEIKIN. PMID 9784915. MetaNetX MNXR103884.
- 5-oxo-(6E)-12-epi-LTB4 + H+ + NADPH <=> 6,7-dihydro-5-oxo-12-epi-LTB4 + NADP+ in the peroxisome. MAR01196 (EC 1.14.14.1), encoded by CYP3A43 or CYP2D6 or CYP3A5 or CYP2C18 or CYP2E1 or CYP2J2 or CYP19A1 or CYP1B1 or CYP2C9 or CYP2C8 or CYP1A1 or CYP1A2 or CYP4B1 or CYP2U1 or CYP3A4 or CYP3A7 or CYP2C19 or CYP2S1 or CYP4F11 or CYP4Z1 or CYP4F12 or CYP4X1 or CYP4F8 or CYP2B6 or CYP2F1 or CYP2A13 or CYP2A7 or CYP2A6 or CYP3A7-CYP3A51P. PMID 9694844.
- 6,7-dihydro-12-epi-LTB4 + NADP+ <=> 6,7-dihydro-5-oxo-12-epi-LTB4 + H+ + NADPH in the peroxisome. MAR01199, no gene assigned.
- 5-oxo-12(S)-hydroxy-eicosa-(8E,10E,14Z)-trienoyl-CoA + AMP + PPi <=> 6,7-dihydro-5-oxo-12-epi-LTB4 + ATP + CoA in the peroxisome. MAR01203 (EC 6.2.1.3), encoded by ACSL4 or ACSBG1 or ACSL3 or ACSBG2 or SLC27A2 or ACSL1 or ACSL6 or ACSL5 or MEIKIN. PMID 9784915. MetaNetX MNXR103884.
- 5-oxo-12(S)-hydroxy-eicosa-(8E,10E,14Z)-trienoyl-CoA + O2 => 5-oxo-12(S)-hydroxy-eicosa-(2E,8E,10E,14Z)-tetraenoyl-CoA + H2O2 in the mitochondria. MAR01204 (EC 1.3.3.6), encoded by ACOX3 or ACOX1. PMID 7649996. MetaNetX MNXR103880.
- 5-oxo-12(S)-hydroxy-eicosa-(2E,8E,10E,14Z)-tetraenoyl-CoA + H2O => 3(S),12(S)-dihydroxy-5-oxo-eicosa-(8E,10E,14Z)-trienoyl-CoA in the mitochondria. MAR01206 (EC 4.2.1.17), encoded by HADHA and EHHADH and ECHS1. PMID 7649996. MetaNetX MNXR103883.
- 3(S),12(S)-dihydroxy-5-oxo-eicosa-(8E,10E,14Z)-trienoyl-CoA + NAD+ => 3,5-dioxo-12(S)-hydroxy-eicosa-(8E,10E,14Z)-trienoyl-CoA + H+ + NADH in the mitochondria. MAR01208 (EC 1.1.1.35, 1.1.1.211), encoded by HSD17B10 and HADHA and HADH. PMID 7649996. MetaNetX MNXR103879.
- 3,5-dioxo-12(S)-hydroxy-eicosa-(8E,10E,14Z)-trienoyl-CoA + CoA => 3-oxo-10(S)-hydroxy-octadeca-(6E,8E,12Z)-trienoyl-CoA + acetyl-CoA in the mitochondria. MAR01210 (EC 2.3.1.16, 1.1.1.211), encoded by HADHA and HADHB and ACAA2. PMID 7649996. MetaNetX MNXR103881.
- 3-oxo-10(S)-hydroxy-octadeca-(6E,8E,12Z)-trienoyl-CoA + H2O => 3-oxo-10(S)-hydroxy-octadeca-(6E,8E,12Z)-trienoate + CoA + H+ in the mitochondria. MAR01212 (EC 3.1.2.2), encoded by ACOT7 or ACOT2 or BAAT or ACOT4 or ACOT1 or ACOT6. PMID 11673457. MetaNetX MNXR103882.
- 5-oxo-12(S)-hydroxy-eicosa-(8E,10E,14Z)-trienoyl-CoA + O2 => 5-oxo-12(S)-hydroxy-eicosa-(2E,8E,10E,14Z)-tetraenoyl-CoA + H2O2 in the peroxisome. MAR01205 (EC 1.3.3.6), encoded by ACOX3 or ACOX1. PMID 7649996. MetaNetX MNXR103880.
- 5-oxo-12(S)-hydroxy-eicosa-(2E,8E,10E,14Z)-tetraenoyl-CoA + H2O => 3(S),12(S)-dihydroxy-5-oxo-eicosa-(8E,10E,14Z)-trienoyl-CoA in the peroxisome. MAR01207 (EC 4.2.1.17), encoded by HADHA and EHHADH and ECI1 and ECI2. PMID 7649996. MetaNetX MNXR103883.
- 3(S),12(S)-dihydroxy-5-oxo-eicosa-(8E,10E,14Z)-trienoyl-CoA + NAD+ => 3,5-dioxo-12(S)-hydroxy-eicosa-(8E,10E,14Z)-trienoyl-CoA + H+ + NADH in the peroxisome. MAR01209 (EC 1.1.1.35, 1.1.1.211), encoded by ACAA1 and EHHADH and HSD17B4. PMID 7649996. MetaNetX MNXR103879.
- 3,5-dioxo-12(S)-hydroxy-eicosa-(8E,10E,14Z)-trienoyl-CoA + CoA => 3-oxo-10(S)-hydroxy-octadeca-(6E,8E,12Z)-trienoyl-CoA + acetyl-CoA in the peroxisome. MAR01211 (EC 2.3.1.16), encoded by ACAA1 and MYO5B. PMID 7649996. MetaNetX MNXR103881.
- 3-oxo-10(S)-hydroxy-octadeca-(6E,8E,12Z)-trienoyl-CoA + H2O => 3-oxo-10(S)-hydroxy-octadeca-(6E,8E,12Z)-trienoate + CoA + H+ in the peroxisome. MAR01213 (EC 3.1.2.2), encoded by ACOT7 or ACOT2 or BAAT or ACOT4 or ACOT1 or ACOT6. PMID 11673457. MetaNetX MNXR103882.
- 20-COOH-10,11-dihydro-LTB4 + NADP+ => 20-COOH-LTB4 + H+ + NADPH in the mitochondria. MAR01245 (EC 1.1.1.184), encoded by DHRS4 or CBR1 or CBR3. PMID 9862787, 8847485. MetaNetX MNXR103987.
- 20-COOH-LTB4 + 2 H+ + NADH => 20-oxo-LTB4 + H2O + NAD+ in the mitochondria. MAR01133 (EC 1.2.1.3), encoded by ALDH3A2 or ALDH2 or ALDH1B1 or ALDH9A1 or ALDH7A1. PMID 9799565, 9862787, 11368003. MetaNetX MNXR103766. Closed in the default model.
- 20-COOH-LTB4 + CoA + FAD + H2O + NAD+ => 18-COOH-LTB4 + acetyl-CoA + FADH2 + H+ + NADH in the mitochondria. MAR01247, no gene assigned.
- 20-COOH-LTB4 + ATP + CoA <=> 20-CoA-20-oxo-LTB4 + AMP + PPi in the mitochondria. MAR01249 (EC 6.2.1.3), encoded by ACSL4 or ACSBG1 or ACSL3 or ACSBG2 or SLC27A2 or ACSL1 or ACSL6 or ACSL5 or MEIKIN. PMID 9784915. MetaNetX MNXR103965.
- 20-CoA-20-oxo-LTB4 + O2 => (18E)-20-oxo-20-CoA-LTB4 + H2O2 in the mitochondria. MAR01253 (EC 1.3.3.6), encoded by ACOX3 or ACOX1. PMID 12054595. MetaNetX MNXR103964.
- (18E)-20-oxo-20-CoA-LTB4 + H2O => 20-CoA-20-oxo-18r-hydroxy-LTB4 in the mitochondria. MAR01255 (EC 4.2.1.17), encoded by HADHA and EHHADH and ECHS1. PMID 12054595. MetaNetX MNXR103966.
- 20-CoA-20-oxo-18r-hydroxy-LTB4 + NAD+ => 18,20-dioxo-20-CoA-LTB4 + H+ + NADH in the mitochondria. MAR01257 (EC 1.1.1.35, 1.1.1.211), encoded by HSD17B10 and HADHA and HADH. PMID 12054595. MetaNetX MNXR103967.
- 18,20-dioxo-20-CoA-LTB4 + CoA => 18-CoA-18-oxo-dinor-LTB4 + acetyl-CoA in the mitochondria. MAR01259 (EC 2.3.1.16, 1.1.1.211), encoded by HADHA and HADHB and ACAA2. PMID 12054595. MetaNetX MNXR103962.
- 18-CoA-18-oxo-dinor-LTB4 + H2O => CoA + H+ + omega-carboxy-trinor-LTB4 in the mitochondria. MAR01261 (EC 3.1.2.2), encoded by ACOT7 or ACOT2 or BAAT or ACOT4 or ACOT1 or ACOT6. PMID 11673457. MetaNetX MNXR103963.
- 20-COOH-10,11-dihydro-LTB4 + NADP+ => 20-COOH-LTB4 + H+ + NADPH in the peroxisome. MAR01246 (EC 1.1.1.184), encoded by DHRS4 or CBR1 or CBR3. PMID 9862787, 8847485. MetaNetX MNXR103987.
- 20-COOH-LTB4 + ATP + CoA <=> 20-CoA-20-oxo-LTB4 + AMP + PPi in the peroxisome. MAR01251 (EC 6.2.1.3), encoded by ACSL4 or ACSBG1 or ACSL3 or ACSBG2 or SLC27A2 or ACSL1 or ACSL6 or ACSL5 or MEIKIN. PMID 9784915. MetaNetX MNXR103965.
- 20-CoA-20-oxo-LTB4 + O2 => (18E)-20-oxo-20-CoA-LTB4 + H2O2 in the peroxisome. MAR01254 (EC 1.3.3.6), encoded by ACOX3 or ACOX1. PMID 12054595. MetaNetX MNXR103964.
- (18E)-20-oxo-20-CoA-LTB4 + H2O => 20-CoA-20-oxo-18r-hydroxy-LTB4 in the peroxisome. MAR01256 (EC 4.2.1.17), encoded by HADHA and EHHADH and ECI1 and ECI2. PMID 12054595. MetaNetX MNXR103966.
- 20-CoA-20-oxo-18r-hydroxy-LTB4 + NAD+ => 18,20-dioxo-20-CoA-LTB4 + H+ + NADH in the peroxisome. MAR01258 (EC 1.1.1.35, 1.1.1.211), encoded by ACAA1 and EHHADH and HSD17B4. PMID 12054595. MetaNetX MNXR103967.
- 18,20-dioxo-20-CoA-LTB4 + CoA => 18-CoA-18-oxo-dinor-LTB4 + acetyl-CoA in the peroxisome. MAR01260 (EC 2.3.1.16), encoded by ACAA1 and MYO5B. PMID 12054595. MetaNetX MNXR103962.
- 18-CoA-18-oxo-dinor-LTB4 + H2O => CoA + H+ + omega-carboxy-trinor-LTB4 in the peroxisome. MAR01262 (EC 3.1.2.2), encoded by ACOT7 or ACOT2 or BAAT or ACOT4 or ACOT1 or ACOT6. PMID 11673457. MetaNetX MNXR103963.
- 20-COOH-LTB4 + ATP + CoA => 20-CoA-20-oxo-LTB4 + AMP + PPi in the endoplasmic reticulum. MAR01250 (EC 6.2.1.3), encoded by ACSL4 or ACSBG1 or ACSL3 or ACSBG2 or SLC27A2 or ACSL1 or ACSL6 or ACSL5 or MEIKIN. PMID 9784915. MetaNetX MNXR103965. Closed in the default model.
- 10,11-dihydro-LTB4-CoA + AMP + PPi => 10,11-dihydro-LTB4 + ATP + CoA in the cytosol. MAR01263 (EC 6.2.1.3), encoded by ACSL4 or ACSBG1 or ACSL3 or ACSBG2 or SLC27A2 or ACSL1 or ACSL6 or ACSL5 or MEIKIN. PMID 9784915. MetaNetX MNXR103910. Closed in the default model.
- 10,11-dihydro-LTB4-CoA + AMP + PPi => 10,11-dihydro-LTB4 + ATP + CoA in the endoplasmic reticulum. MAR01265 (EC 6.2.1.3), encoded by ACSL4 or ACSBG1 or ACSL3 or ACSBG2 or SLC27A2 or ACSL1 or ACSL6 or ACSL5 or MEIKIN. PMID 9784915. MetaNetX MNXR103911. Closed in the default model.
- 10,11-dihydro-LTB4 + H+ + NADPH + O2 => 20-OH-10,11-dihydro-LTB4 + H2O + NADP+ in the endoplasmic reticulum. MAR01235 (EC 1.14.13.30), encoded by CYP4F11 or CYP4F22 or CYP4F2 or CYP4F8 or CYP4F3. PMID 9862787, 8244977. MetaNetX MNXR103902. Closed in the default model.
- 20-OH-10,11-dihydro-LTB4 + H+ + NADPH + O2 => 10,11-dihydro-20-dihydroxy-LTB4 + H2O + NADP+ in the endoplasmic reticulum. MAR01237 (EC 1.14.13.30), encoded by CYP4F11 or CYP4F22 or CYP4F2 or CYP4F8 or CYP4F3. PMID 9862787, 8244977. MetaNetX MNXR103904. Closed in the default model.
- 10,11-dihydro-20-dihydroxy-LTB4 + H+ + NADPH + O2 => 10,11-dihydro-20-trihydroxy-LTB4 + H2O + NADP+ in the endoplasmic reticulum. MAR01239 (EC 1.14.13.30), encoded by CYP4F11 or CYP4F22 or CYP4F2 or CYP4F8 or CYP4F3. PMID 9862787, 8244977. MetaNetX MNXR103903. Closed in the default model.
- 10,11-dihydro-LTB4-CoA + O2 => 5(S),12(R)-dihydroxy-eicosa-2,8-trans-6,14-cis-tetraenoyl-CoA + H2O2 in the mitochondria. MAR01270 (EC 1.3.3.6), encoded by ACOX3 or ACOX1. PMID 11368003, 9862787. MetaNetX MNXR103909.
- 5(S),12(R)-dihydroxy-eicosa-2,8-trans-6,14-cis-tetraenoyl-CoA + H2O => 3(S),5(S),12(R)-trihydroxy-eicosa-8-trans-6,14-cis-trienoyl-CoA in the mitochondria. MAR01272 (EC 4.2.1.17), encoded by HADHA and EHHADH and ECHS1. PMID 11368003, 9862787. MetaNetX MNXR103912.
- 3(S),5(S),12(R)-trihydroxy-eicosa-8-trans-6,14-cis-trienoyl-CoA + NAD+ => 3-oxo-5(S),12(R)-dihydroxy-eicosa-8-trans-6,14-cis-trienoyl-CoA + H+ + NADH in the mitochondria. MAR01274 (EC 1.1.1.35, 1.1.1.211), encoded by HSD17B10 and HADHA and HADH. PMID 11368003, 9862787. MetaNetX MNXR103913.
- 3-oxo-5(S),12(R)-dihydroxy-eicosa-8-trans-6,14-cis-trienoyl-CoA + CoA => 3(S),10(R)-OH-octadeca-6-trans-4,12-cis-trienoyl-CoA + acetyl-CoA in the mitochondria. MAR01276 (EC 2.3.1.16, 1.1.1.211), encoded by HADHA and HADHB and ACAA2. PMID 9862787, 11368003. MetaNetX MNXR103907.
- 3(S),10(R)-OH-octadeca-6-trans-4,12-cis-trienoyl-CoA + H2O => 3(S),10(R)-OH-octadeca-6-trans-4,12-cis-trienoate + CoA + H+ in the mitochondria. MAR01278 (EC 3.1.2.2), encoded by ACOT7 or ACOT2 or BAAT or ACOT4 or ACOT1 or ACOT6. PMID 11673457. MetaNetX MNXR103908.
- 10,11-dihydro-LTB4-CoA + O2 => 5(S),12(R)-dihydroxy-eicosa-2,8-trans-6,14-cis-tetraenoyl-CoA + H2O2 in the peroxisome. MAR01271 (EC 1.3.3.6), encoded by ACOX3 or ACOX1. PMID 11368003, 9862787. MetaNetX MNXR103909.
- 5(S),12(R)-dihydroxy-eicosa-2,8-trans-6,14-cis-tetraenoyl-CoA + H2O => 3(S),5(S),12(R)-trihydroxy-eicosa-8-trans-6,14-cis-trienoyl-CoA in the peroxisome. MAR01273 (EC 4.2.1.17), encoded by HADHA and EHHADH and ECI1 and ECI2. PMID 11368003, 9862787. MetaNetX MNXR103912.
- 3(S),5(S),12(R)-trihydroxy-eicosa-8-trans-6,14-cis-trienoyl-CoA + NAD+ => 3-oxo-5(S),12(R)-dihydroxy-eicosa-8-trans-6,14-cis-trienoyl-CoA + H+ + NADH in the peroxisome. MAR01275 (EC 1.1.1.35, 1.1.1.211), encoded by ACAA1 and EHHADH and HSD17B4. PMID 11368003, 9862787. MetaNetX MNXR103913.
- 3-oxo-5(S),12(R)-dihydroxy-eicosa-8-trans-6,14-cis-trienoyl-CoA + CoA => 3(S),10(R)-OH-octadeca-6-trans-4,12-cis-trienoyl-CoA + acetyl-CoA in the peroxisome. MAR01277 (EC 2.3.1.16), encoded by ACAA1 and MYO5B. PMID 9862787, 11368003. MetaNetX MNXR103907.
- 3(S),10(R)-OH-octadeca-6-trans-4,12-cis-trienoyl-CoA + H2O => 3(S),10(R)-OH-octadeca-6-trans-4,12-cis-trienoate + CoA + H+ in the peroxisome. MAR01279 (EC 3.1.2.2), encoded by ACOT7 or ACOT2 or BAAT or ACOT4 or ACOT1 or ACOT6. PMID 11673457. MetaNetX MNXR103908.
- 10,11-dihydro-12-epi-LTB4 => 10,11-dihydro-LTB4 in the cytosol. MAR01285, no gene assigned. PMID 9862787, 8244977. MetaNetX MNXR103899. Closed in the default model.
- H+ + leukotriene E4 + NADPH + O2 => 20-hydroxy-LTE4 + H2O + NADP+ in the peroxisome. MAR01287 (EC 1.14.13.34), no gene assigned. PMID 12054595. KEGG R04256; MetaNetX MNXR103956, MNXR108763.
- 20-hydroxy-LTE4 + NAD+ => 20-oxo-LTE4 + H+ + NADH in the peroxisome. MAR01288 (EC 1.1.1.1), encoded by ADHFE1 or ADH6 or ADH1A or ADH7 or ADH1B or ADH5 or ADH4 or ADH1C. PMID 12054595. MetaNetX MNXR103957.
- 20-oxo-LTE4 + H2O + NAD+ => 20-COOH-LTE4 + 2 H+ + NADH in the peroxisome. MAR01289 (EC 1.2.1.3), encoded by ALDH3A2 or ALDH2 or ALDH1B1 or ALDH9A1 or ALDH7A1. PMID 12054595. MetaNetX MNXR103958.
- 20-COOH-LTE4-CoA + AMP + PPi <=> 20-COOH-LTE4 + ATP + CoA in the peroxisome. MAR01290 (EC 6.2.1.3), encoded by ACSL4 or ACSBG1 or ACSL3 or ACSBG2 or SLC27A2 or ACSL1 or ACSL6 or ACSL5 or MEIKIN. PMID 9784915. MetaNetX MNXR103979.
- 20-COOH-LTE4-CoA + O2 => (18E)-20-oxo-20-CoA-LTE4 + H2O2 in the peroxisome. MAR01291 (EC 1.3.3.6), encoded by ACOX3 or ACOX1. PMID 12054595. MetaNetX MNXR103978.
- (18E)-20-oxo-20-CoA-LTE4 + H2O => 18(R)-hydroxy-20-oxo-20-CoA-LTE4 in the peroxisome. MAR01292 (EC 4.2.1.17), encoded by HADHA and EHHADH and ECI1 and ECI2. PMID 12054595. MetaNetX MNXR103980.
- 18(R)-hydroxy-20-oxo-20-CoA-LTE4 + NAD+ => 20-COOH-18-oxo-LTE4-CoA + H+ + NADH in the peroxisome. MAR01293 (EC 1.1.1.35, 1.1.1.211), encoded by ACAA1 and EHHADH and HSD17B4. PMID 12054595, 12054595. MetaNetX MNXR103974.
- 20-COOH-18-oxo-LTE4-CoA + CoA => acetyl-CoA + omega-COOH-dinor-LTE4-CoA in the peroxisome. MAR01294 (EC 2.3.1.16), encoded by ACAA1 and MYO5B. PMID 12054595. MetaNetX MNXR103977.
- 18-COOH-LTE4 + CoA + H+ <=> H2O + omega-COOH-dinor-LTE4-CoA in the peroxisome. MAR01295 (EC 3.1.2.2), encoded by ACOT7 or ACOT2 or BAAT or ACOT4 or ACOT1 or ACOT6. PMID 11673457. MetaNetX MNXR103976.
- O2 + omega-COOH-dinor-LTE4-CoA => 18-COOH-(16E)-dinor-LTE5-CoA + H2O2 in the peroxisome. MAR01296 (EC 1.3.3.6), encoded by ACAA1 or ACOX3 or ACOX1 or ACOX2. PMID 12054595. MetaNetX MNXR103981.
- 18-COOH-(15E)-dinor-LTE4-CoA + NADP+ <=> 18-COOH-(16E)-dinor-LTE5-CoA + H+ + NADPH in the peroxisome. MAR01297 (EC 1.3.1.34), encoded by DECR1 or DECR2. PMID 12054595. MetaNetX MNXR103982.
- 16e-18-oxo-18-CoA-dinor-LTE4 <=> 18-COOH-(15E)-dinor-LTE4-CoA in the peroxisome. MAR01298 (EC 5.3.3.8), encoded by HADHA and EHHADH and ECI1 and ECI2. PMID 12054595.
- 16e-18-oxo-18-CoA-dinor-LTE4 + H2O => 16(S)-hydroxy-18-oxo-18-CoA-LTE4 in the peroxisome. MAR01299 (EC 4.2.1.17), encoded by HADHA and EHHADH and ECI1 and ECI2. PMID 12054595. MetaNetX MNXR103983.
- 16(S)-hydroxy-18-oxo-18-CoA-LTE4 + NAD+ => 16,18-oxo-18-CoA-dinor-LTE4 + H+ + NADH in the peroxisome. MAR01300 (EC 1.1.1.35, 1.1.1.211), encoded by ACAA1 and EHHADH and HSD17B4. PMID 12054595, 12054595. MetaNetX MNXR103975.
- 16e-18-oxo-18-CoA-dinor-LTE4 + CoA + H2O => acetyl-CoA + 5 H+ + omega-COOH-tetranor-LTE3-CoA in the peroxisome. MAR01301 (EC 2.3.1.16), encoded by ACAA1 and MYO5B.
- 3 H+ + O2 + omega-COOH-tetranor-LTE3-CoA => (13E)-tetranor-16-oxo-16-CoA-LTE4 + H2O2 in the peroxisome. MAR01303 (EC 1.3.3.6), encoded by ACOX3 or ACOX1.
- (13E)-tetranor-16-oxo-16-CoA-LTE4 + H2O => (13E)-tetranor-16-carboxy-LTE4 + CoA + H+ in the peroxisome. MAR01304 (EC 3.1.2.2), encoded by ACOT7 or ACOT2 or BAAT or ACOT4 or ACOT1 or ACOT6. PMID 11673457. MetaNetX MNXR103984.

Subsystem: Leukotriene metabolism